137 (SBRG/bigg_models): Cofactor and Prosthetic Group Biosynthesis (part 1 of 2)
Organism: an organism or community that the file does not name
228 reactions and 178 genes.

1. Acyl-carrier protein synthase, EC 2.7.8.7
   apoprotein + Coenzyme A => Adenosine 3',5'-bisphosphate + acyl carrier protein + H+  (cytosol)
   Genes: ECNA114_3584 or ECNA114_2636

2. 4-amino-4-deoxychorismate synthase, EC 2.6.1.85
   L-Glutamine + chorismate => L-Glutamate + 4-amino-4-deoxychorismate  (cytosol)
   Genes: ECNA114_3463 and ECNA114_1857

3. 4-aminobenzoate synthase, EC 4.1.3.38
   4-amino-4-deoxychorismate => Pyruvate + H+ + 4-Aminobenzoate  (cytosol)
   Genes: ECNA114_1153

4. Dihydropteroate synthase, EC 2.5.1.15
   6-hydroxymethyl-dihydropterin pyrophosphate + 4-Aminobenzoate => Diphosphate + Dihydropteroate  (cytosol)
   Genes: ECNA114_3256

5. Dihydrofolate synthase, EC 6.3.2.12, 6.3.2.17
   Dihydropteroate + ATP + L-Glutamate => Phosphate + 7,8-Dihydrofolate + ADP + H+  (cytosol)
   Genes: ECNA114_2405

6. Dihydrofolate reductase, EC 1.5.1.3
   7,8-Dihydrofolate + H+ + Nicotinamide adenine dinucleotide phosphate - reduced <=> 5,6,7,8-Tetrahydrofolate + Nicotinamide adenine dinucleotide phosphate  (cytosol)
   Genes: ECNA114_1653 or ECNA114_0036

7. 1-deoxy-D-xylulose 5-phosphate synthase, EC 2.2.1.7
   Glyceraldehyde 3-phosphate + Pyruvate + H+ => 1-deoxy-D-xylulose 5-phosphate + CO2  (cytosol)
   Genes: ECNA114_0397

8. 1-deoxy-D-xylulose reductoisomerase, EC 1.1.1.267
   1-deoxy-D-xylulose 5-phosphate + H+ + Nicotinamide adenine dinucleotide phosphate - reduced => Nicotinamide adenine dinucleotide phosphate + 2-C-methyl-D-erythritol 4-phosphate  (cytosol)
   Genes: ECNA114_0162

9. 2-C-methyl-D-erythritol 4-phosphate cytidylyltransferase, EC 2.7.7.60
   CTP + H+ + 2-C-methyl-D-erythritol 4-phosphate => 4-(cytidine 5'-diphospho)-2-C-methyl-D-erythritol + Diphosphate  (cytosol)
   Genes: ECNA114_2785

10. 4-(cytidine 5'-diphospho)-2-C-methyl-D-erythritol kinase, EC 2.7.1.148
   4-(cytidine 5'-diphospho)-2-C-methyl-D-erythritol + ATP => 2-phospho-4-(cytidine 5'-diphospho)-2-C-methyl-D-erythritol + ADP + H+  (cytosol)
   Genes: ECNA114_1373

11. 2-C-methyl-D-erythritol 2,4-cyclodiphosphate synthase, EC 4.6.1.12
   2-phospho-4-(cytidine 5'-diphospho)-2-C-methyl-D-erythritol => 2-C-methyl-D-erythritol 2,4-cyclodiphosphate + CMP  (cytosol)
   Genes: ECNA114_2784

12. 2C-methyl-D-erythritol 2,4 cyclodiphosphate dehydratase
   2 Flavodoxin reduced + 2-C-methyl-D-erythritol 2,4-cyclodiphosphate + H+ => H2O + 2 flavodoxin semi oxidized + 1-hydroxy-2-methyl-2-(E)-butenyl 4-diphosphate  (cytosol)
   Genes: (ECNA114_2937 and ECNA114_2593) or (ECNA114_0623 and ECNA114_2593)

13. 1-hydroxy-2-methyl-2-(E)-butenyl 4-diphosphate reductase (dmpp), EC 1.17.1.2
   Nicotinamide adenine dinucleotide - reduced + H+ + 1-hydroxy-2-methyl-2-(E)-butenyl 4-diphosphate => H2O + Dimethylallyl diphosphate + Nicotinamide adenine dinucleotide  (cytosol)
   Genes: ECNA114_0013

14. Dimethylallyltranstransferase, EC 2.5.1.1
   Dimethylallyl diphosphate + Isopentenyl diphosphate => Geranyl diphosphate + Diphosphate  (cytosol)
   Genes: ECNA114_0398

15. Geranyltranstransferase, EC 2.5.1.10
   Isopentenyl diphosphate + Geranyl diphosphate => Farnesyl diphosphate + Diphosphate  (cytosol)
   Genes: ECNA114_0398

16. Heme O synthase, EC 2.5.1.-
   Farnesyl diphosphate + H2O + Protoheme => Heme O + Diphosphate  (cytosol)
   Genes: ECNA114_0405

17. Octaprenyl pyrophosphate synthase, EC 2.5.1.90
   5 Isopentenyl diphosphate + Farnesyl diphosphate => all-trans-Octaprenyl diphosphate + 5 Diphosphate  (cytosol)
   Genes: ECNA114_3266

18. 1,4-dihydroxy-2-naphthoate octaprenyltransferase, EC 2.5.1.74
   H+ + 1,4-Dihydroxy-2-naphthoate + all-trans-Octaprenyl diphosphate => CO2 + Diphosphate + 2-Demethylmenaquinol 8  (cytosol)
   Genes: ECNA114_4069

19. S-adenosylmethione:2-demthylmenaquinole methyltransferase (menaquinone 8), EC 2.1.1.163
   2-Demethylmenaquinol 8 + S-Adenosyl-L-methionine => Menaquinol 8 + H+ + S-Adenosyl-L-homocysteine  (cytosol)
   Genes: ECNA114_4144

20. Hydroxybenzoate octaprenyltransferase, EC 2.5.1.39
   4-Hydroxybenzoate + all-trans-Octaprenyl diphosphate => Diphosphate + 3-Octaprenyl-4-hydroxybenzoate  (cytosol)
   Genes: ECNA114_4197

21. Octaprenyl-hydroxybenzoate decarboxylase, EC 4.1.1.98
   H+ + 3-Octaprenyl-4-hydroxybenzoate => 2-Octaprenylphenol + CO2  (cytosol)
   Genes: ECNA114_4152 and ECNA114_2401

22. 2-Octaprenylphenol hydroxylase
   0.5 O2 + 2-Octaprenylphenol => 2-Octaprenyl-6-hydroxyphenol  (cytosol)
   Genes: ECNA114_4146

23. 2-octaprenyl-6-hydroxyphenol methylase, EC 2.1.1.222
   S-Adenosyl-L-methionine + 2-Octaprenyl-6-hydroxyphenol => 2-Octaprenyl-6-methoxyphenol + H+ + S-Adenosyl-L-homocysteine  (cytosol)
   Genes: ECNA114_2324

24. 2-octaprenyl-6-methoxyphenol hydroxylase
   2-Octaprenyl-6-methoxyphenol + 0.5 O2 => 2-Octaprenyl-6-methoxy-1,4-benzoquinol  (cytosol)
   Genes: ECNA114_2950

25. 2-Octaprenyl-6-methoxy-benzoquinol methylase, EC 2.1.1.201
   S-Adenosyl-L-methionine + 2-Octaprenyl-6-methoxy-1,4-benzoquinol => 2-Octaprenyl-3-methyl-6-methoxy- 1,4-benzoquinol + H+ + S-Adenosyl-L-homocysteine  (cytosol)
   Genes: ECNA114_4144

26. 2-Octaprenyl-3-methyl-6-methoxy-1,4-benzoquinol hydroxylase
   2-Octaprenyl-3-methyl-6-methoxy- 1,4-benzoquinol + 0.5 O2 => 2-Octaprenyl-3-methyl-5-hydroxy-6-methoxy-1,4-benzoquinol  (cytosol)
   Genes: ECNA114_0601

27. 3-Dimethylubiquinonol 3-methyltransferase, EC 2.1.1.64
   S-Adenosyl-L-methionine + 2-Octaprenyl-3-methyl-5-hydroxy-6-methoxy-1,4-benzoquinol => Ubiquinol-8 + H+ + S-Adenosyl-L-homocysteine  (cytosol)
   Genes: ECNA114_2324

28. 2-Octaprenyl-3-methyl-6-methoxy-1,4-benzoquinol hydroxylase (anaerobic)
   3 H2O + 2-Octaprenyl-3-methyl-6-methoxy- 1,4-benzoquinol + Nicotinamide adenine dinucleotide + 2 ATP => 2 Phosphate + Nicotinamide adenine dinucleotide - reduced + 2 ADP + 3 H+ + 2-Octaprenyl-3-methyl-5-hydroxy-6-methoxy-1,4-benzoquinol  (cytosol)

29. 2-octaprenyl-6-methoxyphenol hydroxylase (anaerobic)
   3 H2O + Nicotinamide adenine dinucleotide + 2-Octaprenyl-6-methoxyphenol + 2 ATP => Nicotinamide adenine dinucleotide - reduced + 2 Phosphate + 3 H+ + 2 ADP + 2-Octaprenyl-6-methoxy-1,4-benzoquinol  (cytosol)

30. 2-Octaprenylphenol hydroxylase (anaerobic)
   3 H2O + Nicotinamide adenine dinucleotide + 2-Octaprenylphenol + 2 ATP => 2-Octaprenyl-6-hydroxyphenol + Nicotinamide adenine dinucleotide - reduced + 2 Phosphate + 3 H+ + 2 ADP  (cytosol)

31. Undecaprenyl diphosphate synthase, EC 2.5.1, 2.5.1.31, 2.5.1.
   Farnesyl diphosphate + 8 Isopentenyl diphosphate => 8 Diphosphate + Undecaprenyl diphosphate  (cytosol)
   Genes: ECNA114_0163

32. Isopentenyl-diphosphate D-isomerase, EC 5.3.3.2
   Isopentenyl diphosphate <=> Dimethylallyl diphosphate  (cytosol)
   Genes: ECNA114_2930

33. 1-hydroxy-2-methyl-2-(E)-butenyl 4-diphosphate reductase (ipdp), EC 1.17.1.2
   Nicotinamide adenine dinucleotide - reduced + H+ + 1-hydroxy-2-methyl-2-(E)-butenyl 4-diphosphate => H2O + Nicotinamide adenine dinucleotide + Isopentenyl diphosphate  (cytosol)
   Genes: ECNA114_0013

34. 2C-methyl-D-erythritol 2,4 cyclodiphosphate dehydratase
   2-C-methyl-D-erythritol 2,4-cyclodiphosphate + Nicotinamide adenine dinucleotide - reduced => H2O + Nicotinamide adenine dinucleotide + 1-hydroxy-2-methyl-2-(E)-butenyl 4-diphosphate  (cytosol)
   Genes: ECNA114_2593

35. Pyridoxine 5'-phosphate synthase
   O-Phospho-4-hydroxy-L-threonine + 1-deoxy-D-xylulose 5-phosphate + Nicotinamide adenine dinucleotide => CO2 + Pyridoxine 5'-phosphate + Phosphate + Nicotinamide adenine dinucleotide - reduced + 2 H2O + H+  (cytosol)
   Genes: ECNA114_0042 and ECNA114_2637

36. Pyridoxine 5'-phosphate oxidase (anaerboic
   Nicotinamide adenine dinucleotide + Pyridoxine 5'-phosphate => Pyridoxal 5'-phosphate + Nicotinamide adenine dinucleotide - reduced + H+  (cytosol)

37. D-alanine transaminase
   Pyridoxal 5'-phosphate + D-Alanine => Pyruvate + Pyridoxamine 5'-phosphate  (cytosol)
   Genes: ECNA114_2624 or ECNA114_0812

38. Hypothetical enyme, EC 3.1.3.74
   H2O + Pyridoxamine 5'-phosphate => Phosphate + Pyridoxamine  (cytosol)

39. Pyridoxamine kinase, EC 2.7.1.35
   Pyridoxamine + ATP => ADP + H+ + Pyridoxamine 5'-phosphate  (cytosol)
   Genes: ECNA114_2495

40. Pyridoxamine 5'-phosphate oxidase, EC 1.4.3.5
   H2O + O2 + Pyridoxamine 5'-phosphate => Pyridoxal 5'-phosphate + Hydrogen peroxide + Ammonium  (cytosol)
   Genes: ECNA114_1686

41. Alanine transaminase
   Pyridoxal 5'-phosphate + L-Alanine => Pyruvate + Pyridoxamine 5'-phosphate  (cytosol)
   Genes: ECNA114_0812 or ECNA114_2624

42. Pyridoxal 5-phosphate phosphatase, EC 3.1.3.74
   H2O + Pyridoxal 5'-phosphate => Phosphate + Pyridoxal  (cytosol)
   Genes: ECNA114_0424 or ECNA114_4118 or ECNA114_0697

43. Pyridoxal kinase, EC 2.7.1.35
   Pyridoxal + ATP => Pyridoxal 5'-phosphate + ADP + H+  (cytosol)
   Genes: ECNA114_1684 or ECNA114_2495

44. Pyridoxine 5'-phosphate oxidase, EC 1.4.3.5
   O2 + Pyridoxine 5'-phosphate => Hydrogen peroxide + Pyridoxal 5'-phosphate  (cytosol)
   Genes: ECNA114_1686

45. Pyridoxine 5-phosphate phosphatase, EC 3.1.3.74
   H2O + Pyridoxine 5'-phosphate => Phosphate + Pyridoxine  (cytosol)
   Genes: ECNA114_0697

46. Pyridoxine kinase, EC 2.7.1.35
   ATP + Pyridoxine => Pyridoxine 5'-phosphate + ADP + H+  (cytosol)
   Genes: ECNA114_2495

47. Thiazole phosphate synthesis
   Nicotinamide adenine dinucleotide phosphate - reduced + 1-deoxy-D-xylulose 5-phosphate + H+ + ATP + dehydroglycine + IscS with bound sulfur => CO2 + IscS sulfur acceptor protein + AMP + Nicotinamide adenine dinucleotide phosphate + 2 H2O + 4-Methyl-5-(2-phosphoethyl)-thiazole + Diphosphate  (cytosol)
   Genes: ECNA114_2609 and thiF and ECNA114_3432 and ECNA114_0400 and thiS

48. Thiamine-phosphate diphosphorylase, EC 2.5.1.3
   4-Methyl-5-(2-phosphoethyl)-thiazole + 2-Methyl-4-amino-5-hydroxymethylpyrimidine diphosphate + H+ => Thiamin monophosphate + Diphosphate  (cytosol)
   Genes: ECNA114_3430

49. Thiamine-phosphate kinase, EC 2.7.4.16
   Thiamin monophosphate + ATP => ADP + Thiamine diphosphate  (cytosol)
   Genes: ECNA114_0394

50. Thiamin pyrophosphatase, EC 3.6.1, 3.6.1.-, 3.6.1.15
   H2O + Thiamine diphosphate => Thiamin monophosphate + Phosphate + H+  (cytosol)
   Genes: ECNA114_1192

51. ThDP adenylyl transferase, EC 2.7.7
   H+ + Thiamine diphosphate + ADP => Phosphate + adenosine thiamine triphosphate  (cytosol)

52. ISC Cysteine desulfuration
   IscS sulfur acceptor protein + L-Cysteine => IscS with bound sulfur + L-Alanine  (cytosol)
   Genes: ECNA114_2609

53. 8-amino-7-oxononanoate synthase, EC 2.3.1.47
   L-Alanine + Pimeloyl-[acyl-carrier protein] => CO2 + 8-Amino-7-oxononanoate + acyl carrier protein  (cytosol)
   Genes: ECNA114_0708

54. Adenosylmethionine-8-amino-7-oxononanoate transaminase, EC 2.6.1.62
   S-Adenosyl-L-methionine + 8-Amino-7-oxononanoate <=> 7,8-Diaminononanoate + S-Adenosyl-4-methylthio-2-oxobutanoate  (cytosol)
   Genes: ECNA114_0706

55. Dethiobiotin synthase, EC 6.3.3.3
   CO2 + 7,8-Diaminononanoate + ATP => Phosphate + 3 H+ + ADP + Dethiobiotin  (cytosol)
   Genes: ECNA114_0710

56. Biotin synthase
   [2Fe-2S] iron-sulfur cluster + Dethiobiotin + S-Adenosyl-L-methionine => Biotin + L-Methionine + 5'-Deoxyadenosine + H+ + [2Fe-1S] desulfurated iron-sulfur cluster  (cytosol)
   Genes: ECNA114_0707

57. ISC [2Fe-2S] regeneration
   IscS with bound sulfur + [2Fe-1S] desulfurated iron-sulfur cluster + IscU scaffold protein => IscS sulfur acceptor protein + 4 H+ + IscU with bound [2Fe-2S] cluster  (cytosol)
   Genes: ECNA114_2609 and ECNA114_2608

58. ISC [2Fe-2S] Synthesis II
   Flavin adenine dinucleotide reduced + 2 IscS with bound sulfur + IscU with bound [2Fe-2S] cluster + 2 Fe2+ => Flavin adenine dinucleotide oxidized + 2 IscS sulfur acceptor protein + IscU with two bound [2Fe-2S] clusters + 6 H+  (cytosol)
   Genes: ECNA114_3943 and ECNA114_2609 and ECNA114_2608

59. ISC [4Fe-4S] Reduction
   Flavin adenine dinucleotide reduced + IscU with two bound [2Fe-2S] clusters + 2 H+ => Flavin adenine dinucleotide oxidized + IscU with bound [4Fe-4S] cluster  (cytosol)
   Genes: ECNA114_2608

60. ISC [4Fe-4S] Transfer
   IscU with bound [4Fe-4S] cluster + 4 H+ => [4Fe-4S] iron-sulfur cluster + IscU scaffold protein  (cytosol)
   Genes: ECNA114_2607 and ECNA114_2608

61. Iron-sulfur cluster damage (peroxide, spontaneous)
   Hydrogen peroxide + 2 [4Fe-4S] iron-sulfur cluster + 2 H+ => 2 H2O + 2 [3Fe-4S] damaged iron-sulfur cluster + 2 Fe3+  (cytosol)
   Genes: none (spontaneous)

62. Iron-sulfur cluster repair
   [3Fe-4S] damaged iron-sulfur cluster + Fe2+ => [4Fe-4S] iron-sulfur cluster  (cytosol)
   Genes: ECNA114_4432

63. Iron-sulfur cluster damage (nitrous oxide, spontaneous)
   2 Nitric oxide + 2 [4Fe-4S] iron-sulfur cluster + 2 H+ => H2O + 2 [3Fe-4S] damaged iron-sulfur cluster + Nitrous oxide + 2 Fe3+  (cytosol)
   Genes: none (spontaneous)

64. Fe(III) reduction
   Flavin adenine dinucleotide reduced + 2 Fe3+ => Flavin adenine dinucleotide oxidized + 2 Fe2+ + 2 H+  (cytosol)
   Genes: ECNA114_4153

65. Ferrochelatase, EC 4.99.1.1
   Fe2+ + Protoporphyrin => Protoheme + 2 H+  (cytosol)
   Genes: ECNA114_0454

66. ISC [2Fe-2S] Synthesis
   2 IscS with bound sulfur + IscU scaffold protein + Flavin adenine dinucleotide reduced + 2 Fe2+ => Flavin adenine dinucleotide oxidized + 2 IscS sulfur acceptor protein + 6 H+ + IscU with bound [2Fe-2S] cluster  (cytosol)
   Genes: ECNA114_3943 and ECNA114_2609 and ECNA114_2608

67. ISC [2Fe-2S] Transfer
   IscU with bound [2Fe-2S] cluster + 4 H+ => [2Fe-2S] iron-sulfur cluster + IscU scaffold protein  (cytosol)
   Genes: ECNA114_2607 and ECNA114_2608

68. SUF [2Fe-2S] Synthesis
   2 Fe2+ + 2 SufSE with bound sulfur + Flavin adenine dinucleotide reduced + SufBCD scaffold complex + ATP + H2O => Flavin adenine dinucleotide oxidized + 2 SufSE sulfur acceptor complex + SufBCD with bound [2Fe-2S] cluster + Phosphate + ADP + 7 H+  (cytosol)
   Genes: ECNA114_3943 and ECNA114_1730 and ECNA114_1729 and ECNA114_1728 and ECNA114_1726 and ECNA114_1727

69. SUF [2Fe-2S] Synthesis II
   Flavin adenine dinucleotide reduced + 2 Fe2+ + SufBCD with bound [2Fe-2S] cluster + H2O + 2 SufSE with bound sulfur + ATP => Flavin adenine dinucleotide oxidized + SufBCD with two bound [2Fe-2S] clusters + Phosphate + ADP + 7 H+ + 2 SufSE sulfur acceptor complex  (cytosol)
   Genes: ECNA114_3943 and ECNA114_1730 and ECNA114_1729 and ECNA114_1728 and ECNA114_1726 and ECNA114_1727

70. SUF [4Fe-4S] Reduction
   Flavin adenine dinucleotide reduced + SufBCD with two bound [2Fe-2S] clusters + 2 H+ => Flavin adenine dinucleotide oxidized + SufBCD with bound [4Fe-4S] cluster  (cytosol)
   Genes: ECNA114_1730 and ECNA114_1729 and ECNA114_1728

71. SUF [4Fe-4S] Transfer
   SufBCD with bound [4Fe-4S] cluster + 4 H+ => [4Fe-4S] iron-sulfur cluster + SufBCD scaffold complex  (cytosol)
   Genes: ECNA114_1731 and ECNA114_1730 and ECNA114_1729 and ECNA114_1728

72. Lipoate synthase
   [4Fe-4S] iron-sulfur cluster + octanoate (protein bound) + Nicotinamide adenine dinucleotide + H+ + 2 S-Adenosyl-L-methionine => 2 Fe2+ + [2Fe-2S] iron-sulfur cluster + 2 L-Methionine + 2 5'-Deoxyadenosine + lipoate (protein bound) + Nicotinamide adenine dinucleotide - reduced  (cytosol)
   Genes: ECNA114_0567

73. 5'-deoxyadenosine nuclosidase
   H2O + 5'-Deoxyadenosine => 5'-deoxyribose + Adenine  (cytosol)
   Genes: ECNA114_0150

74. Sirohydrochlorin ferrochelatase, EC 4.99.1.4
   sirohydrochlorin + Fe2+ => 3 H+ + Siroheme  (cytosol)
   Genes: ECNA114_3470

75. SUF [2Fe-2S] regeneration
   H2O + SufSE with bound sulfur + SufBCD scaffold complex + ATP + [2Fe-1S] desulfurated iron-sulfur cluster => ADP + 5 H+ + Phosphate + SufBCD with bound [2Fe-2S] cluster + SufSE sulfur acceptor complex  (cytosol)
   Genes: ECNA114_1730 and ECNA114_1729 and ECNA114_1728 and ECNA114_1726 and ECNA114_1727

76. SUF [2Fe-2S] Transfer
   4 H+ + SufBCD with bound [2Fe-2S] cluster => [2Fe-2S] iron-sulfur cluster + SufBCD scaffold complex  (cytosol)
   Genes: ECNA114_1731 and ECNA114_1730 and ECNA114_1729 and ECNA114_1728

77. SUF Cysteine desulfuration
   SufSE sulfur acceptor complex + L-Cysteine => SufSE with bound sulfur + L-Alanine  (cytosol)
   Genes: ECNA114_1726 and ECNA114_1727

78. MoaD sulfuration (nadh, assumed)
   IscS with bound sulfur + MoaD Protein with bound AMP + Nicotinamide adenine dinucleotide - reduced => AMP + Nicotinamide adenine dinucleotide + IscS sulfur acceptor protein + MoaD Protein with thiocarboxylate  (cytosol)
   Genes: ECNA114_2609 and ECNA114_0716

79. Molybdopterin synthase
   cyclic pyranopterin monophosphate + 2 MoaD Protein with thiocarboxylate + Cu2+ => 2 MoaD Protein with carboxylate + molybdopterin + 5 H+  (cytosol)
   Genes: ECNA114_0716 and ECNA114_0717

80. Molybdopterin synthase sulfurylase
   MoaD Protein with carboxylate + ATP + H+ => MoaD Protein with bound AMP + Diphosphate  (cytosol)
   Genes: ECNA114_0768

81. Molybdopterin adenylyltransferase, EC 2.7.7.75
   molybdopterin + ATP + H+ => Diphosphate + adenylated molybdopterin  (cytosol)
   Genes: ECNA114_4653

82. Bis-molybdenum cofactor synthase
   molybdenum cofactor + adenylated molybdopterin => bis-molybdenum cofactor + AMP + Cu2+  (cytosol)
   Genes: ECNA114_0769

83. Bis-molybdopterin guanine dinucleotide synthase (single GDP)
   bis-molybdenum cofactor + H+ + GTP => bis-molybdopterin mono-guanine dinucleotide + Diphosphate  (cytosol)
   Genes: ECNA114_3955

84. Bis-molybdopterin guanine dinucleotide synthase
   bis-molybdopterin mono-guanine dinucleotide + H+ + GTP => bis-molybdopterin guanine dinucleotide + Diphosphate  (cytosol)
   Genes: ECNA114_3955

85. Tungsten bispterin cofactor synthase
   tungsten binding cofactor + adenylated molybdopterin => AMP + tungsten bispterin cofactor + Cu2+  (cytosol)
   Genes: ECNA114_0769

86. Tungsten bispterin guanine dinucleotide synthase (single GDP)
   tungsten bispterin cofactor + H+ + GTP => Diphosphate + tungsten bispterin cofactor mono-guanine dinucleotide  (cytosol)
   Genes: ECNA114_3955

87. Tungsten bispterin guanine dinucleotide synthase
   H+ + GTP + tungsten bispterin cofactor mono-guanine dinucleotide => tungsten bispterin cofactor guanine dinucleotide + Diphosphate  (cytosol)
   Genes: ECNA114_3955

88. Molybdenum cofactor synthase
   Molybdate + 2 H+ + adenylated molybdopterin => H2O + AMP + Cu2+ + molybdenum cofactor  (cytosol)
   Genes: ECNA114_0769

89. Molybdopterin cytidine dinucleotide synthase
   CTP + molybdenum cofactor + H+ => molybdopterin cytosine dinucleotide + Diphosphate  (cytosol)
   Genes: ECNA114_2918

90. Molybdopterin guanine dinucleotide synthase
   molybdenum cofactor + H+ + GTP => molybdopterin guanine dinucleotide + Diphosphate  (cytosol)
   Genes: ECNA114_3955

91. Tungsten pterin cofactor synthase
   tungstate + 2 H+ + adenylated molybdopterin => H2O + Cu2+ + AMP + tungsten binding cofactor  (cytosol)
   Genes: ECNA114_0769

92. Thiazole phosphate synthesis
   1-deoxy-D-xylulose 5-phosphate + L-Tyrosine + ATP + L-Cysteine => CO2 + AMP + 4-Methyl-5-(2-phosphoethyl)-thiazole + L-Alanine + H+ + Diphosphate + H2O + 4-Hydroxy-benzyl-alcohol  (cytosol)
   Genes: ECNA114_2609 and thiF and (ECNA114_3432 and ECNA114_3431) and ECNA114_0400 and thiS

93. Gamma-glutamylcysteine synthetase, EC 6.3.2.2
   ATP + L-Glutamate + L-Cysteine => Phosphate + ADP + gamma-L-Glutamyl-L-cysteine + H+  (cytosol)
   Genes: ECNA114_2723

94. Glutathione synthetase, EC 6.3.2.3
   Glycine + ATP + gamma-L-Glutamyl-L-cysteine => Phosphate + ADP + Reduced glutathione + H+  (cytosol)
   Genes: ECNA114_2995

95. Formaldehyde glutathione ligase (spontaneous), EC 4.4.1.22
   Reduced glutathione + Formaldehyde <=> hydroxymethylglutathione  (cytosol)
   Genes: none (spontaneous)

96. Formaldehyde dehydrogenase, EC 1.1.1, 1.1.1.284
   Nicotinamide adenine dinucleotide + hydroxymethylglutathione <=> Nicotinamide adenine dinucleotide - reduced + S-Formylglutathione + H+  (cytosol)
   Genes: ECNA114_0339

97. S-Formylglutathione hydralase, EC 3.1.2.12
   H2O + S-Formylglutathione => H+ + Reduced glutathione + Formate  (cytosol)
   Genes: ECNA114_2245 or ECNA114_0338

98. Glutathione oxidoreductase, EC 1.8.1.7
   Oxidized glutathione + H+ + Nicotinamide adenine dinucleotide phosphate - reduced <=> Nicotinamide adenine dinucleotide phosphate + 2 Reduced glutathione  (cytosol)
   Genes: ECNA114_3610

99. Glutamyl-tRNA synthetase, EC 6.1.1, 6.1.1.17, 6.1.1.24
   tRNA (Glu) + ATP + L-Glutamate => L-Glutamyl-tRNA(Glu) + AMP + Diphosphate  (cytosol)
   Genes: ECNA114_2478

100. Glutamyl-tRNA reductase, EC 1.2.1.70
   L-Glutamyl-tRNA(Glu) + H+ + Nicotinamide adenine dinucleotide phosphate - reduced => tRNA (Glu) + Nicotinamide adenine dinucleotide phosphate + L-Glutamate 1-semialdehyde  (cytosol)
   Genes: ECNA114_1375

101. Glutamate-1-semialdehyde aminotransferase, EC 5.4.3.8
   L-Glutamate 1-semialdehyde <=> 5-Amino-4-oxopentanoate  (cytosol)
   Genes: ECNA114_0145

102. Porphobilinogen synthase, EC 4.2.1.24
   2 5-Amino-4-oxopentanoate => 2 H2O + Porphobilinogen + H+  (cytosol)
   Genes: ECNA114_0346

103. Hydroxymethylbilane synthase, EC 2.5.1.61, 4.3.1.8
   H2O + 4 Porphobilinogen => 4 Ammonium + Hydroxymethylbilane  (cytosol)
   Genes: ECNA114_3941

104. Uroporphyrinogen-III synthase, EC 4.2.1.75
   Hydroxymethylbilane => H2O + Uroporphyrinogen III  (cytosol)
   Genes: ECNA114_3940

105. Uroporphyrinogen methyltransferase, EC 2.1.1.107
   Uroporphyrinogen III + 2 S-Adenosyl-L-methionine => dihydrosirohydrochlorin + H+ + 2 S-Adenosyl-L-homocysteine  (cytosol)
   Genes: ECNA114_3939 or ECNA114_3470

106. Sirohydrochlorin dehydrogenase (NAD), EC 1.3.1.76
   Nicotinamide adenine dinucleotide + dihydrosirohydrochlorin => H+ + sirohydrochlorin + Nicotinamide adenine dinucleotide - reduced  (cytosol)
   Genes: ECNA114_3470

107. Sirohydrochlorin cobaltochelatase, EC 4.99.1.3
   Co2+ + dihydrosirohydrochlorin => 2 H+ + Cobalt-precorrin-2  (cytosol)
   Genes: ECNA114_3470

108. Uroporphyrinogen decarboxylase (uroporphyrinogen III), EC 4.1.1.37
   4 H+ + Uroporphyrinogen III => 4 CO2 + Coproporphyrinogen III  (cytosol)
   Genes: ECNA114_3426

109. Coproporphyrinogen oxidase (O2 required), EC 1.3.3.3
   Coproporphyrinogen III + O2 + 2 H+ => 2 CO2 + 2 H2O + Protoporphyrinogen IX  (cytosol)
   Genes: ECNA114_2511